blankName (bioengtaltech/eciYali5-GEM): Cysteine and methionine metabolism
Organism: Yarrowia lipolytica CLIB122
21 reactions and 20 genes.

1. homoserine O-trans-acetylase (549)
   L-homoserine + acetyl-CoA → O-acetyl-L-homoserine + CoA  (cytoplasm)
   Genes: YALI0E00836g

2. cystathionine gamma-synthase (311)
   L-cysteine + O-acetyl-L-homoserine → H+_p+1 + acetate + L-cystathionine  (cytoplasm)
   Genes: YALI0D17402g

3. adenosylmethionine decarboxylase (145)
   H+_p+1 + S-adenosyl-L-methionine → S-adenosylmethioninamine + CO2  (cytoplasm)
   Genes: YALI0E20361g

4. spermidine synthase (1001)
   S-adenosylmethioninamine + putrescine → H+_p+1 + 5'-S-methyl-5'-thioadenosine + spermidine  (cytoplasm)
   Genes: YALI0E04763g or YALI0E33143g

5. O-succinylhomoserine lyase (L-cysteine) (815)
   L-cysteine + O-succinyl-L-homoserine ⇌ H+_p+1 + L-cystathionine + succinate  (cytoplasm)
   Genes: YALI0D00605g or YALI0F05874g

6. cystathionine b-lyase (308)
   H2O + L-cystathionine → pyruvate + L-homocysteine + ammonium  (cytoplasm)
   Genes: YALI0D00605g

7. homocysteine S-methyltransferase (544)
   L-homocysteine + S-adenosyl-L-methionine → H+_p+1 + S-adenosyl-L-homocysteine + L-methionine  (cytoplasm)
   Genes: YALI0F25641g

8. adenosylhomocysteinase (144)
   S-adenosyl-L-homocysteine + H2O → L-homocysteine + adenosine  (cytoplasm)
   Genes: YALI0F11759g

9. 5-methyltetrahydropteroyltriglutamate-homocysteine S-methyltransferase (85)
   5-methyltetrahydropteroyltri-L-glutamic acid + L-homocysteine → tetrahydropteroyltri-L-glutamic acid + L-methionine  (cytoplasm)
   Genes: YALI0E12683g

10. methionine adenosyltransferase (726)
   ATP + H2O + L-methionine → diphosphate + S-adenosyl-L-methionine + phosphate  (cytoplasm)
   Genes: YALI0B14509g

11. O-succinylhomoserine lyase (elimination) (iNL786)
   O-succinyl-L-homoserine ⇌ ammonium + 2-oxobutanoate + succinate  (cytoplasm)
   Genes: YALI0C22088g or YALI0D17402g Closed in the default model.

12. 5'-methylthioadenosine phosphorylase (75)
   5'-S-methyl-5'-thioadenosine + phosphate → adenine + S-methyl-5-thio-alpha-D-ribose 1-phosphate  (cytoplasm)
   Genes: YALI0B13420g

13. 5-methylthioribose-1-phosphate isomerase (87)
   S-methyl-5-thio-alpha-D-ribose 1-phosphate ⇌ S-methyl-5-thio-D-ribulose 1-phosphate  (cytoplasm)
   Genes: YALI0A16698g

14. 5-methylthio-5-deoxy-D-ribulose 1-phosphate dehydratase (86)
   S-methyl-5-thio-D-ribulose 1-phosphate → 5-(methylsulfanyl)-2,3-dioxopentyl phosphate + H2O  (cytoplasm)
   Genes: YALI0C20427g

15. 2,3-diketo-5-methylthio-1-phosphopentane degradation reaction (13)
   5-(methylsulfanyl)-2,3-dioxopentyl phosphate + 3 H2O → 6 H+_p+1 + 4-methylthio-2-oxobutanoate + formate + phosphate  (cytoplasm)
   Genes: YALI0A14498g and YALI0D16797g

16. 2-keto-4-methylthiobutyrate transamination (26)
   4-methylthio-2-oxobutanoate + L-glutamate → 2-oxoglutarate + L-methionine  (cytoplasm)

17. O-acetylhomoserine (thiol)-lyase (812)
   O-acetyl-L-homoserine + methanethiol → H+_p+1 + acetate + L-methionine  (cytoplasm)
   Genes: YALI0D25168g

18. O-acetylhomoserine (thiol)-lyase (813)
   O-acetyl-L-homoserine + hydrogen sulfide → H+_p+1 + L-homocysteine + acetate  (cytoplasm)
   Genes: YALI0D25168g

19. serine O-acetyltransferase (992)
   L-serine + acetyl-CoA → O-acetyl-L-serine + CoA  (cytoplasm)

20. cysteine synthase (312)
   hydrogen sulfide + O-acetyl-L-serine → H+_p+1 + acetate + L-cysteine  (cytoplasm)
   Genes: YALI0D25168g

21. L-Serine hydro-lyase (R00590)
   L-serine → dehydroalanine + H2O  (cytoplasm)
   Genes: YALI0E10307g or YALI0B16214g